Starch and sucrose metabolism in Rhodotorula toruloides NP11
Subsystem of Rhodosporidium toruloides-GEM_v1.3.0 (ranaabarghout/kinGEMs), a genome-scale metabolic model of Rhodotorula toruloides NP11. It holds 20 reactions and 21 genes.
The model file names no subsystems; reactions are grouped by the subsystem or pathway that their identifiers have in BiGG, VMH, KEGG or MetaCyc, so a group may be only a fragment of its pathway.

reaction | equation | compartment | EC | gene rule | PMID
alpha,alpha-trehalase | H2O + trehalose => 2 D-glucose | vacuole | 3.2.1.28 | RHTO_00226 | -
alpha-glucosidase | H2O + maltose => 2 D-glucose | cytoplasm | 3.2.1.10, 3.2.1.20 | RHTO_00229 | -
hexokinase (D-glucose:ATP) | ATP + D-glucose => ADP + D-glucose 6-phosphate + H+ | cytoplasm | 2.7.1.1, 2.7.1.2 | RHTO_06072 or RHTO_06870 | -
alpha,alpha-trehalose-phosphate synthase (UDP-forming) | D-glucose 6-phosphate + UDP-D-glucose => alpha,alpha-trehalose 6-phosphate + H+ + UDP | cytoplasm | 2.4.1.15, 3.1.3.12 | RHTO_01529 or RHTO_06117 | -
trehalose-phosphatase | alpha,alpha-trehalose 6-phosphate + H2O => phosphate + trehalose | cytoplasm | 2.4.1.15, 3.1.3.12 | RHTO_01529 | -
alpha,alpha-trehalase | H2O + trehalose => 2 D-glucose | cytoplasm | 3.2.1.28 | RHTO_00226 | -
glucose-6-phosphate isomerase | D-glucose 6-phosphate => D-fructose 6-phosphate | cytoplasm | 5.3.1.9 | RHTO_04058 | -
phosphoglucomutase | D-glucose 6-phosphate => D-glucose 1-phosphate | cytoplasm | 5.4.2.2 | RHTO_07820 | -
UTP-glucose-1-phosphate uridylyltransferase | D-glucose 1-phosphate + H+ + UTP => diphosphate + UDP-D-glucose | cytoplasm | 2.7.7.9 | RHTO_06551 | -
1,3-beta-glucan synthase | UDP-D-glucose [cytoplasm] => (1->3)-beta-D-glucan [cell envelope] + H+ [cytoplasm] + UDP [cytoplasm] | several | 2.4.1.34 | RHTO_05280 | -
glycogen (starch) synthase | H2O + UDP-D-glucose => glycogen + H+ + UDP | cytoplasm | 2.4.1.11, 2.4.1.186 | RHTO_04065 and RHTO_05749 | -
glucan 1,4-alpha-glucosidase | glycogen + H2O => D-glucose | cytoplasm | 2.4.1.25, 3.2.1.33 | RHTO_05039 | -
glycogen phosphorylase | glycogen + phosphate => D-glucose 1-phosphate | cytoplasm | 2.4.1.1 | RHTO_01053 | -
exo-1,3-beta-glucan glucohydrase | (1->3)-beta-D-glucan + H2O => D-glucose | extracellular | 3.2.1.58, 3.2.1.6 | RHTO_01931 or RHTO_02076 | -
hexokinase (D-fructose:ATP) | ATP + D-fructose => ADP + D-fructose 6-phosphate + H+ | cytoplasm | 2.7.1.1 | RHTO_06072 or RHTO_06870 | -
hexokinase (D-mannose:ATP) | ATP + D-mannose => ADP + D-mannose 6-phosphate + H+ | cytoplasm | 2.7.1.1 | RHTO_06072 or RHTO_06870 | -
phosphopentomutase | alpha-D-ribose 1-phosphate(2-) => ribose-5-phosphate | cytoplasm | 5.4.2.2, 5.4.2.7 | RHTO_01766 or RHTO_07820 | -
sucrose hydrolyzing enxyme | H2O + sucrose => D-fructose + D-glucose | extracellular | 3.2.1.26 | RHTO_05421 | -
Isomaltose 6-alpha-D-glucanohydrolase | H2O + Isomaltose => D-glucose + alpha-D-Glucose | cytoplasm | 3.2.1.10 | RHTO_00229 | -
cellobiose glucohydrolase | cellobiose + H2O => 2 D-glucose | cytoplasm | 3.2.1.21 | RHTO_05581 or RHTO_05582 or RHTO_06637 | -